Cardiolipin Biosynthesis CL(15:0/i-16:0/i-21:0/25:0) (SMP0223141)

Organism: Homo sapiens
Category: Metabolite Pathway / Metabolic

Reactions among these elements
1. Dihydroxyacetone phosphate + NADH => Glycerol 3-phosphate + NAD; catalyst: Glycerol-3-phosphate dehydrogenase [NAD(+)], cytoplasmic (GPD1)
2. CDP-DG(15:0/15:0) + Glycerol 3-phosphate => PGP(15:0/15:0) + Cytidine monophosphate; catalyst: CDP-diacylglycerol--glycerol-3-phosphate 3-phosphatidyltransferase, mitochondrial

Proteins
Glycerol-3-phosphate dehydrogenase [NAD(+)], cytoplasmic (GPD1, P21695); 1-Acyl-sn-glycerol-3-phosphate acyltransferase epsilon (AGPAT5, Q9NUQ2); Phosphatidate cytidylyltransferase 2 (CDS2, O95674); CDP-diacylglycerol--glycerol-3-phosphate 3-phosphatidyltransferase, mitochondrial (PGS1, Q32NB8); Phosphatidylglycerophosphatase and protein-tyrosine phosphatase 1 (PTPMT1, Q8WUK0); Cardiolipin synthase (CRLS1, Q9UJA2); Glycerol-3-phosphate acyltransferase

Genes in the diagram
GPAM

Metabolites
CDP-DG(15:0/15:0); Coenzyme A; Cytidine monophosphate; Cytidine triphosphate; Dihydroxyacetone phosphate; Glycerol 3-phosphate; Hydrogen Ion; LysoPA(15:0/0:0); NAD; NADH; Oleoyl-CoA; PA(15:0/15:0); PG(16:0/16:0); PGP(15:0/15:0); Phosphate; Pyrophosphate; Tetradecanoyl-CoA ; Water

Description
Cardiolipin (CL) is an important component of the inner mitochondrial membrane where it constitutes about 20% of the total lipid composition. It is essential for the optimal function of numerous enzymes that are involved in mitochondrial energy metabolism (Wikipedia). Cardiolipin biosynthesis occurs mainly in the mitochondria, but there also exists an alternative synthesis route for CDP-diacylglycerol that takes place in the endoplasmic reticulum. This second route may supplement this pathway. All membrane-localized enzymes are coloured dark green in the image. First, dihydroxyacetone phosphate (or glycerone phosphate) from glycolysis is used by the cytosolic enzyme glycerol-3-phosphate dehydrogenase [NAD(+)] to synthesize sn-glycerol 3-phosphate. Second, the mitochondrial outer membrane enzyme glycerol-3-phosphate acyltransferase esterifies an acyl-group to the sn-1 position of sn-glycerol 3-phosphate to form 1-acyl-sn-glycerol 3-phosphate (lysophosphatidic acid or LPA). Third, the enzyme 1-acyl-sn-glycerol-3-phosphate acyltransferase converts LPA into phosphatidic acid (PA or 1,2-diacyl-sn-glycerol 3-phosphate) by esterifying an acyl-group to the sn-2 position of the glycerol backbone. PA is then transferred to the inner mitochondrial membrane to continue cardiolipin synthesis. Fourth, magnesium-dependent phosphatidate cytidylyltransferase catalyzes the conversion of PA into CDP-diacylglycerol. Fifth, CDP-diacylglycerol--glycerol-3-phosphate 3-phosphatidyltransferase synthesizes phosphatidylglycerophosphate (PGP). Sixth, phosphatidylglycerophosphatase and protein-tyrosine phosphatase dephosphorylates PGP to form phosphatidylglycerol (PG). Last, cardiolipin synthase catalyzes the synthesis of cardiolipin by transferring a phosphatidyl group from a second CDP-diacylglycerol to PG. It requires a divalent metal cation cofactor.

References
PMID 16678169, PMID 21173190, PMID 22409430, PMID 16460752, PMID 24549054, PMID 7772607, PMID 14702039, PMID 17974005